One subsystem of bin_169 (David-Lee86/min-com-choc), a genome-scale metabolic model of an organism or community that the file does not name: 10 reactions and 1 gene.

reaction | equation | compartment | EC | gene rule | PMID
AdKeto1 | β-carotene + 2 a reduced two electron carrier + 2 dioxygen => echinenone + 2 an oxidized electron carrier + 3 H2O | cytosol | - | - | -
RXN-8185 | echinenone + 2 a reduced two electron carrier + 2 dioxygen => canthaxanthin + 2 an oxidized electron carrier + 3 H2O | cytosol | - | - | -
RXN-8186 | canthaxanthin + 2 a reduced ferredoxin [iron-sulfur] cluster + dioxygen + 2 H+ => adonirubin + 2 an oxidized ferredoxin [iron-sulfur] cluster + H2O | cytosol | - | - | -
RXN-8187 | adonirubin + 2 a reduced ferredoxin [iron-sulfur] cluster + 2 H+ + dioxygen => (3S,3'S)-astaxanthin + 2 an oxidized ferredoxin [iron-sulfur] cluster + H2O | cytosol | - | - | -
RXN-8214 | echinenone + dioxygen + a reduced two electron carrier => 3-hydroxyechinenone + H2O + an oxidized electron carrier | cytosol | - | bin_169_contig51_37128_37658_+ | -
RXN-8215 | 3-hydroxyechinenone + 2 dioxygen + 2 a reduced two electron carrier => adonirubin + 3 H2O + 2 an oxidized electron carrier | cytosol | - | - | -
rxn07389 | β-carotene + dioxygen + 2 a reduced ferredoxin [iron-sulfur] cluster + 2 H+ => β-cryptoxanthin + H2O + 2 an oxidized ferredoxin [iron-sulfur] cluster | cytosol | - | - | -
rxn07390 | β-cryptoxanthin + dioxygen + 2 a reduced ferredoxin [iron-sulfur] cluster + 2 H+ => zeaxanthin + H2O + 2 an oxidized ferredoxin [iron-sulfur] cluster | cytosol | - | - | -
RXN-8189 | zeaxanthin + 2 dioxygen + 2 a reduced two electron carrier => adonixanthin + 3 H2O + 2 an oxidized electron carrier | cytosol | - | - | -
RXN-8190 | adonixanthin + 2 a reduced two electron carrier + 2 dioxygen => (3S,3'S)-astaxanthin + 2 an oxidized electron carrier + 3 H2O | cytosol | - | - | -

Subsystem: astaxanthin biosynthesis (bacteria, fungi, algae)